A KEGG organism pathway
Organism: Synechococcus sp. JA-2-3B'a(2-13) (Prokaryotes > Bacteria > Cyanobacteriota > Synechococcus)
The steps and any description are KEGG's general ones. This genome's genes are matched to them by orthology.

[Genes]
  secY (CYB_2615): preprotein translocase, SecY subunit [K03076]
  secE (CYB_1219): preprotein translocase, SecE subunit [K03073]
  secG (CYB_2094): preprotein translocase, SecG subunit [K03075]
  secD (CYB_1758): protein-export membrane protein SecD [K03072]
  secF (CYB_1757): protein-export membrane protein SecF [K03074]
  oxaA (CYB_2241): inner membrane protein OxaA [K03217]
  secA (CYB_2451): preprotein translocase, SecA subunit [K03070; EC 7.4.2.8]
  ffh (CYB_0262): signal recognition particle protein [K03106; EC 3.6.5.4]
  ftsY (CYB_0312): signal recognition particle-docking protein FtsY [K03110]
  CYB_1135: ATPase, arsenite-antimonite (ArsAB) efflux transporter family [K01551; EC 7.3.2.7, 7.3.-.-]
  CYB_1334: arsenite-antimonite (ArsAB) efflux family transporter, ATP-binding protein [K01551; EC 7.3.2.7, 7.3.-.-]
  tatA-1 (CYB_1975): Sec-independent protein translocase protein TatA [K03116]
  tatA-2 (CYB_2449): twin-arginine translocation protein TatA [K03116]
  tatC (CYB_0929): Sec-independent protein translocase TatC [K03118]
  lepB (CYB_0452): signal peptidase I [K03100; EC 3.4.21.89]
  lspA (CYB_0541): signal peptidase II [K03101; EC 3.4.23.36]

This pathway is Protein export - Synechococcus sp. JA-2-3B'a(2-13).
KEGG pathway cyb03060
Class: Genetic Information Processing > Folding, sorting and degradation
